MetaCyc:glycolysis IV in an organism or community that the file does not name
Subsystem of Model Exported from COBRA Toolbox (emilpaulitz/PCM), a genome-scale metabolic model of an organism or community that the file does not name. It holds 7 reactions and 16 genes.

1. 2-phospho-D-glycerate hydro-lyase (phosphoenolpyruvate-forming) (R00658), EC 4.2.1.11
   2-Phosphoglycerate ⇌ H2O, water + Phosphoenolpyruvate  (chloroplast)
   Genes: KI387_023286 or lcl_JAHRHJ020000005.1_prot_KAH9314659.1_1211

2. Pyr kinase (PyrK_h), EC 2.7.1.40
   Adenosine 5-diphosphate + Phosphoenolpyruvate + H+, proton → Adenosine 5-triphosphate + Pyruvate  (chloroplast)
   Genes: (At1g32440 and lcl_JAHRHJ020000007.1_prot_KAH9307843.1_655) or (lcl_JAHRHJ020000007.1_prot_KAH9307843.1_655 and At5g52920)
   KEGG R00200

3. ATP:D-fructose-6-phosphate 1-phosphotransferase (R00756), EC 2.7.1.11
   Adenosine 5-triphosphate + H+, proton + D-Fructose 6-phosphate → Adenosine 5-diphosphate + Fructose 1,6-bisphosphate  (chloroplast)
   Genes: KI387_011849 or KI387_022290

4. ATP:3-phospho-D-glycerate 1-phosphotransferase (R01512), EC 2.7.2.3
   Adenosine 5-triphosphate + 3-Phosphoglycerate ⇌ Adenosine 5-diphosphate + 3-Phospho-D-glyceroyl phosphate  (chloroplast)
   Genes: KI387_023957

5. D-glyceraldehyde-3-phosphate:NAD+ oxidoreductase (phosphorylating) (R01061), EC 1.2.1.12, 1.2.1.59
   Nicotinamide adenine dinucleotide + Orthophosphate + Glyceraldehyde 3-phosphate ⇌ Nicotinamide adenine dinucleotide - reduced + H+, proton + 3-Phospho-D-glyceroyl phosphate  (chloroplast)
   Genes: KI387_027202

6. D-fructose-1,6-bisphosphate D-glyceraldehyde-3-phosphate-lyase (glycerone-phosphate-forming) (R01068), EC 4.1.2.13
   Fructose 1,6-bisphosphate ⇌ 4 H+, proton + Dihydroxyacetone phosphate + Glyceraldehyde 3-phosphate  (chloroplast)
   Genes: KI387_022338 or KI387_031804 or lcl_JAHRHJ020000005.1_prot_KAH9313711.1_233 or lcl_JAHRHJ020000005.1_prot_KAH9314140.1_687 or lcl_JAHRHJ020003813.1_prot_KAH9287687.1_268

7. D-glyceraldehyde-3-phosphate aldose-ketose-isomerase (R01015), EC 5.3.1.1
   Glyceraldehyde 3-phosphate ⇌ Dihydroxyacetone phosphate  (chloroplast)
   Genes: KI387_013201 or lcl_JAHRHJ020000009.1_prot_KAH9301618.1_1729